One subsystem of 1852362.3 (emmamglass/ProbioticsAndWomensHealth), a genome-scale metabolic model of Bacteroides ihuae: 6 reactions and 6 genes.
The model file names no subsystems; reactions are grouped by the subsystem or pathway that their identifiers have in BiGG, VMH, KEGG or MetaCyc, so a group may be only a fragment of its pathway.
Identifiers like roo:G5S37_18880 are KEGG genes, often of other species, which seem to stand in for this genome's matching genes.

1. Dienelactone Hydrolase, EC 3.1.1.45
   2-Chloro-5-methyl-cis-dienelactone + H2O ⇌ 2-Chloro-5-methylmaleylacetate + H+  (cytosol)
   Genes: roo:G5S37_18880 or thc:TCCBUS3UF1_17280 or mtai:Mtai_v1c03880 or llu:AKJ09_01258

2. Dienelactone Hydrolase, EC 3.1.1.45
   3-Chloro-2-methylmaleylacetate + H+ → 3-Chloro-2-methyldienelactone + H2O  (cytosol)
   Genes: roo:G5S37_18880 or thc:TCCBUS3UF1_17280 or mtai:Mtai_v1c03880 or llu:AKJ09_01258

3. Toluene,NADPH:oxogen oxidoreductase (2-hydroxylating), EC 1.14.13.7
   Toluol + NADPH + O2 + H+ → o-Cresol + H2O + NADP  (cytosol)
   Genes: agu:AS4_16410

4. o-Cresol,NADPH:oxogen oxidoreductase (2-hydroxylating), EC 1.14.13.7
   NADPH + O2 + H+ + o-Cresol → 3-Methylcatechol + H2O + NADP  (cytosol)
   Genes: agu:AS4_16410

5. 4-Methylmuconolactone lyase (decyclizing), EC 5.5.1.1, 5.5.1.7
   4-Methylmuconolactone → H+ + 3-Methyl-cis,cis-muconate  (cytosol)
   Genes: bfd:NCTC4823_00647

6. muconate cycloisomerase, EC 5.5.1.1
   3-Methyl-cis,cis-muconate + H+ ⇌ 3-Methylmuconolactone  (cytosol)
   Genes: bfd:NCTC4823_00647

Genes: roo:G5S37_18880, thc:TCCBUS3UF1_17280, mtai:Mtai_v1c03880, llu:AKJ09_01258, agu:AS4_16410, bfd:NCTC4823_00647

Subsystem: Toluene degradation